Tryptophan metabolism in Lactiplantibacillus plantarum
Subsystem of Lactobacillus plantarum strain TMW 1.1623 (Tjmoutinho/Lactobacillus), a genome-scale metabolic model of Lactiplantibacillus plantarum. It holds 3 reactions and 2 genes.
The model file names no subsystems; reactions are grouped by the subsystem or pathway that their identifiers have in BiGG, VMH, KEGG or MetaCyc, so a group may be only a fragment of its pathway.

- H2O + NADP + 5-(2'-Formylethyl)-4,6-dihydroxypicolinate <-> NADPH + 2 H+ + 5-(2'-Carboxyethyl)-4,6-dihydroxypicolinate in the cytosol. rxn03366 (EC 1.2.1.-), encoded by 1590_._472_._peg_._2180.
- H2O + NAD + 5-(2'-Formylethyl)-4,6-dihydroxypicolinate <-> NADH + 2 H+ + 5-(2'-Carboxyethyl)-4,6-dihydroxypicolinate in the cytosol. rxn03365 (EC 1.2.1.-), encoded by 1590_._472_._peg_._2180.
- H2O + Indole-3-acetamide -> NH3 + Indoleacetate in the cytosol. Indole-3-acetamide amidohydrolase (EC 3.5.1.4), encoded by 1590_._472_._peg_._367.